# Propanoate metabolism - Brucella melitensis M28
KEGG pathway bmz00640
Organism: Brucella melitensis M28 (Prokaryotes > Bacteria > Alphaproteobacteria > Brucella)
Projected from a reference pathway through KEGG orthologs, so not all of it need apply to this organism.
Only part of this genome's gene assignments is listed here.
Class: Metabolism > Carbohydrate metabolism

[Propanoyl-CoA metabolism, propanoyl-CoA => succinyl-CoA (module M00741, complete in this genome)]
1) Propanoyl-CoA => (S)-Methylmalonyl-CoA. ATP + Propanoyl-CoA + HCO3- <=> ADP + Orthophosphate + (S)-Methylmalonyl-CoA (R01859, EC 6.4.1.3). Catalysed by propionyl-CoA carboxylase alpha subunit: BM28_A1196; propionyl-CoA carboxylase beta subunit: BM28_A1195.
2) (S)-Methylmalonyl-CoA <=> (R)-Methylmalonyl-CoA. (R)-Methylmalonyl-CoA <=> (S)-Methylmalonyl-CoA (R02765, EC 5.1.99.1). Catalysed by methylmalonyl-CoA/ethylmalonyl-CoA epimerase: BM28_A0830.
3) (R)-Methylmalonyl-CoA <=> Succinyl-CoA (R00833, EC 5.4.99.2). Catalysed by methylmalonyl-CoA mutase: BM28_A1197.

[Further reactions]
* Propanoyl-CoA <=> Propenoyl-CoA. Electron-transferring flavoprotein + Propanoyl-CoA <=> Reduced electron-transferring flavoprotein + Propenoyl-CoA (R04432, EC 1.3.8.1). Catalysed by butyryl-CoA dehydrogenase: BM28_B0424.
* Propenoyl-CoA <=> 3-Hydroxypropionyl-CoA. 3-Hydroxypropionyl-CoA <=> Propenoyl-CoA + H2O (R03045, EC 4.2.1.17). Catalysed by enoyl-CoA hydratase: BM28_A2172, BM28_B0216, BM28_B1081; 3-hydroxyacyl-CoA dehydrogenase / enoyl-CoA hydratase / 3-hydroxybutyryl-CoA epimerase: BM28_B0761.
* 3-Oxopropanoate => Acetyl-CoA. 3-Oxopropanoate + CoA + NAD+ <=> Acetyl-CoA + CO2 + NADH + H+ (R00705, EC 1.2.1.18, 1.2.1.27). Catalysed by malonate-semialdehyde dehydrogenase (acetylating) / methylmalonate-semialdehyde dehydrogenase: mmsA (BM28_A1824).
* 3-Oxopropanoate => Acetyl-CoA. 3-Oxopropanoate + CoA + NADP+ <=> Acetyl-CoA + CO2 + NADPH + H+ (R00706, EC 1.2.1.18). Catalysed by malonate-semialdehyde dehydrogenase (acetylating) / methylmalonate-semialdehyde dehydrogenase: mmsA.
* (Z)-But-2-ene-1,2,3-tricarboxylate <=> (2S,3R)-3-Hydroxybutane-1,2,3-tricarboxylate. (2S,3R)-3-Hydroxybutane-1,2,3-tricarboxylate <=> (Z)-But-2-ene-1,2,3-tricarboxylate + H2O (R04425, EC 4.2.1.99). Catalysed by aconitate hydratase A / 2-methylisocitrate dehydratase: acnA (BM28_A0096).
* (2S,3R)-3-Hydroxybutane-1,2,3-tricarboxylate <=> Succinate. (2S,3R)-3-Hydroxybutane-1,2,3-tricarboxylate <=> Pyruvate + Succinate (R00409, EC 4.1.3.30). Catalysed by isocitrate/methylisocitrate lyase: aceA (BM28_A1619).
* Propanoyl-CoA <=> Propionyladenylate. Propionyladenylate + CoA <=> AMP + Propanoyl-CoA (R00926, EC 6.2.1.1). Catalysed by acetyl-CoA synthetase: acsA (BM28_A1803), BM28_B0427.
* Propionyladenylate <=> Propanoate. ATP + Propanoate <=> Diphosphate + Propionyladenylate (R01354, EC 6.2.1.1). Catalysed by acetyl-CoA synthetase: acsA, BM28_B0427.
* Enzyme N6-(S-propyldihydrolipoyl)lysine => Enzyme N6-(dihydrolipoyl)lysine + Propanoyl-CoA. Propanoyl-CoA + Enzyme N6-(dihydrolipoyl)lysine <=> CoA + Enzyme N6-(S-propyldihydrolipoyl)lysine (R10998, EC 2.3.1.168). Catalysed by 2-oxoisovalerate dehydrogenase E2 component (dihydrolipoyl transacylase): BM28_B0499.
* Enzyme N6-(dihydrolipoyl)lysine => Enzyme N6-(lipoyl)lysine. Enzyme N6-(dihydrolipoyl)lysine + NAD+ <=> Enzyme N6-(lipoyl)lysine + NADH + H+ (R07618, EC 1.8.1.4). Catalysed by dihydrolipoyl dehydrogenase: lpdA (BM28_A1134), BM28_A1909, BM28_B0500.
* Propanoate <=> Propanoyl-CoA. Acetyl-CoA + Propanoate <=> Acetate + Propanoyl-CoA (R00928, EC 2.8.3.1). Catalysed by propionate CoA-transferase: BM28_A2033.
* Propanoate <=> Propanoyl phosphate. ATP + Propanoate <=> ADP + Propanoyl phosphate (R01353, EC 2.7.2.1). Catalysed by acetate kinase: ackA (BM28_B0358).
* 3-Oxopropanoate <=> beta-Alanine. L-Alanine + 3-Oxopropanoate <=> Pyruvate + beta-Alanine (R00907, EC 2.6.1.18). Catalysed by beta-alanine--pyruvate transaminase: BM28_B0893.
* Acetyl-CoA => Malonyl-CoA. ATP + Acetyl-CoA + HCO3- <=> ADP + Orthophosphate + Malonyl-CoA (R00742, EC 6.4.1.2). Catalysed by acetyl-CoA carboxylase, biotin carboxylase subunit: accC (BM28_A0916); acetyl-CoA carboxylase carboxyl transferase subunit alpha: accA (BM28_A2017); acetyl-CoA carboxylase carboxyl transferase subunit beta: accD (BM28_A2092); acetyl-CoA carboxylase biotin carboxyl carrier protein: accB (BM28_A0918).
* (S)-Methylmalonate semialdehyde => Propanoyl-CoA. (S)-Methylmalonate semialdehyde + CoA + NAD+ <=> Propanoyl-CoA + CO2 + NADH + H+ (R00935, EC 1.2.1.27). Catalysed by malonate-semialdehyde dehydrogenase (acetylating) / methylmalonate-semialdehyde dehydrogenase: mmsA.
* Succinate <=> Succinyl-CoA. ATP + Succinate + CoA <=> ADP + Orthophosphate + Succinyl-CoA (R00405, EC 6.2.1.5). Catalysed by succinyl-CoA synthetase beta subunit: sucC (BM28_A1917).
* Glycerone phosphate => Methylglyoxal. Glycerone phosphate <=> Methylglyoxal + Orthophosphate (R01016, EC 4.2.3.3). Catalysed by methylglyoxal synthase: mgsA (BM28_B1024).
* (S)-Lactate <=> Lactoyl-CoA. Lactoyl-CoA + Propanoate <=> (S)-Lactate + Propanoyl-CoA (R01449, EC 2.8.3.1). Catalysed by propionate CoA-transferase: BM28_A2033.

[Modules complete in this genome]
* Propanoyl-CoA metabolism, propanoyl-CoA => succinyl-CoA (M00741)
